Purine catabolism in Acinetobacter baumannii ABNIH26
Subsystem of AGORA2 Acinetobacter baumannii ABNIH26, a genome-scale metabolic model of Acinetobacter baumannii ABNIH26, version 2.01. It holds 13 reactions and 13 genes.

1. 5aizc decarboxylase, EC 4.1.1.21
   5-amino-1-(5-phospho-D-ribosyl)imidazole-4-carboxylate + H+ -> 5-amino-1-(5-phospho-D-ribosyl)imidazole + CO2  (cytosol)
   Genes: (ABNIH26_RS36210 and ABNIH26_RS36205) or ABNIH26_RS36210 or ABNIH26_RS36205

2. Adenosine Deaminase, EC 3.5.4.4
   Adenosine + H2O + H+ -> Inosine + Ammonium  (cytosol)
   Genes: ABNIH26_RS28685 or ABNIH26_RS30950

3. Purine-Nucleoside Phosphorylase (Inosine), EC 2.4.2.1, 2.4.2.15
   Inosine + phosphate <-> Hypoxanthine + alpha-D-Ribose 1-phosphate  (cytosol)
   Genes: ABNIH26_RS36505

4. Purine-Nucleoside Phosphorylase (Deoxyinosine), EC 2.4.2.1, 2.4.2.4
   Deoxyinosine + phosphate <-> 2-Deoxy-D-ribose 1-phosphate + Hypoxanthine  (cytosol)
   Genes: ABNIH26_RS36505

5. Purine-Nucleoside Phosphorylase (Deoxyadenosine), EC 2.4.2.1
   2-deoxyadenosine + phosphate <-> 2-Deoxy-D-ribose 1-phosphate + Adenine  (cytosol)
   Genes: ABNIH26_RS36505

6. Purine-Nucleoside Phosphorylase (Deoxyguanosine), EC 2.4.2.1, 2.4.2.4
   Deoxyguanosine + phosphate <-> 2-Deoxy-D-ribose 1-phosphate + Guanine  (cytosol)
   Genes: ABNIH26_RS36505

7. Guanine Deaminase, EC 3.5.4.3
   Guanine + H2O + H+ -> Ammonium + Xanthine  (cytosol)
   Genes: ABNIH26_RS36155

8. xanthine phosphoribosyltransferase, EC 2.4.2.22, 2.4.2.8
   5-Phospho-alpha-D-ribose 1-diphosphate + Xanthine -> Diphosphate + Xanthosine 5-phosphate  (cytosol)
   Genes: ABNIH26_RS36145 or ABNIH26_RS38445

9. Xanthine:NAD+ Oxidoreductase, EC 1.17.1.4
   H2O + NAD+ + Xanthine -> H+ + NADH + Urate  (cytosol)
   Genes: ABNIH26_RS33835 and ABNIH26_RS33840 and ABNIH26_RS33835

10. Purine-Nucleoside Phosphorylase (Guanosine), EC 2.4.2.1, 2.4.2.15
   Guanosine + phosphate <-> Guanine + alpha-D-Ribose 1-phosphate  (cytosol)
   Genes: ABNIH26_RS36505

11. Allantoate amidinohydrolase, EC 3.5.3.4
   allantoate + H2O <-> (-)-Ureidoglycolate + Urea  (cytosol)
   Genes: ABNIH26_RS36800

12. (S)(+)-Allantoin racemase
   Allantoin <-> (R)-Allantoin  (cytosol)
   Genes: ABNIH26_RS27085

13. 5-Nucleotidase (IMP), EC 3.1.3.5, 3.1.3.99
   H2O + IMP -> Inosine + phosphate  (cytosol)
   Genes: ABNIH26_RS25570